pyruvate fermentation to butanol I in an organism or community that the file does not name
Subsystem of PJ (cumbof/muODE), a genome-scale metabolic model of an organism or community that the file does not name. It holds 10 reactions and 6 genes.

1. Ethanol:NADP+ oxidoreductase, EC 1.1.1.2
   NADP + Ethanol <=> H+ + NADPH + Acetaldehyde  (cytosol)
   Genes: CP102285_1_1210 or CP102285_1_1440 or CP102285_1_1640
   KEGG R00746; MetaNetX MNXR95726

2. Glycerol:NADP+ oxidoreductase, EC 1.1.1.21
   NADP + Glycerol <=> H+ + NADPH + D-Glyceraldehyde  (cytosol)
   Genes: CP102285_1_1210 or CP102285_1_1440 or CP102285_1_1551 or CP102285_1_1640 or CP102285_1_1700
   KEGG R01041; MetaNetX MNXR95711

3. butanal:NAD+ oxidoreductase (CoA-acylating), EC 1.2.1.10
   NAD + CoA + Butanal <=> H+ + NADH + Butyryl-CoA  (cytosol)
   KEGG R01172; MetaNetX MNXR96320

4. (R)-Mevalonate:NADP+ oxidoreductase, EC 1.1.1.2
   NADPH + Mevaldate => NADP + Mevalonic acid  (cytosol)
   Genes: CP102285_1_1210 or CP102285_1_1440 or CP102285_1_1640
   KEGG R02247; MetaNetX MNXR107404

5. indole-3-ethanol:NADP+ oxidoreductase, EC 1.1.1.2
   NADP + Tryptophol <=> H+ + NADPH + Indoleacetaldehyde  (cytosol)
   Genes: CP102285_1_1210 or CP102285_1_1440 or CP102285_1_1640
   KEGG R02680; MetaNetX MNXR107662

6. rxn02527, EC 1.1.1.-
   H+ + NADH + Butanal <=> NAD + n-Butanol  (cytosol)
   Genes: CP102285_1_1210 or CP102285_1_1440
   KEGG R03544; MetaNetX MNXR95728

7. rxn02528, EC 1.1.1.2
   H+ + NADPH + Butanal <=> NADP + n-Butanol  (cytosol)
   Genes: CP102285_1_1210 or CP102285_1_1440 or CP102285_1_1640
   KEGG R03545; MetaNetX MNXR95729

8. 6-Hydroxyhexanoate:NADP+ oxidoreductase, EC 1.1.1.2
   NADP + 6-Hydroxyhexanoate <=> H+ + NADPH + 6-Oxohexanoate  (cytosol)
   Genes: CP102285_1_1210 or CP102285_1_1440 or CP102285_1_1640
   KEGG R05231; MetaNetX MNXR109407

9. pyruvate ferredoxin oxidoreductase, EC 1.2.7.1
   H+ + CO2 + Acetyl-CoA + 2 Reducedferredoxin <=> Pyruvate + CoA + 2 Oxidizedferredoxin  (cytosol)

10. Butyryl-CoA dehydrogenase (Etf complex), EC 1.3.1.109
   2 NADH + 2 Oxidizedferredoxin + Crotonyl-CoA => 2 NAD + Butyryl-CoA + 2 Reducedferredoxin  (cytosol)
   Genes: CP102285_1_2094